Exchange/demand reactions in Homo sapiens (part 5 of 6)
Subsystem of ecModel (SysBioChalmers/EnzymeConstrained_humanModels), a genome-scale metabolic model of Homo sapiens. It holds 1481 reactions and 11 genes.

1090. Exchange of 1-Eicosenoylglycerophosphocholine (Delta 11) , Sn1-Lpc (20:1) (EX_pcholn201_hs[e])
   1-Eicosenoylglycerophosphocholine (Delta 11) ,Sn1-Lpc (20:1) [extracellular] → 1-Eicosenoylglycerophosphocholine (Delta 11) ,Sn1-Lpc (20:1) [boundary]

1091. Exchange of 1-Eicosenoylglycerophosphocholine (Delta 11) , Sn1-Lpc (20:1) (reversible) (EX_pcholn201_hs[e]_REV)
   1-Eicosenoylglycerophosphocholine (Delta 11) ,Sn1-Lpc (20:1) [boundary] → 1-Eicosenoylglycerophosphocholine (Delta 11) ,Sn1-Lpc (20:1) [extracellular]

1092. Exchange of 1-Dihomo-Linolenoylglycerophosphocholine (20:3, Delta 8, 11, 14), Lysopc A C20:3 (EX_pcholn203_hs[e])
   1-Dihomo-Linolenoylglycerophosphocholine (20:3, Delta 8, 11, 14), Lysopc A C20:3 [extracellular] → 1-Dihomo-Linolenoylglycerophosphocholine (20:3, Delta 8, 11, 14), Lysopc A C20:3 [boundary]

1093. Exchange of 1-Dihomo-Linolenoylglycerophosphocholine (20:3, Delta 8, 11, 14), Lysopc A C20:3 (reversible) (EX_pcholn203_hs[e]_REV)
   1-Dihomo-Linolenoylglycerophosphocholine (20:3, Delta 8, 11, 14), Lysopc A C20:3 [boundary] → 1-Dihomo-Linolenoylglycerophosphocholine (20:3, Delta 8, 11, 14), Lysopc A C20:3 [extracellular]

1094. Exchange of 1-Eicosatetraenoylglycerophosphocholine (Delta 8, 11, 14, 17), Sn1-Lpc (20:4) (EX_pcholn204_hs[e])
   1-Eicosatetraenoylglycerophosphocholine (Delta 8, 11, 14, 17), Sn1-Lpc (20:4) [extracellular] → 1-Eicosatetraenoylglycerophosphocholine (Delta 8, 11, 14, 17), Sn1-Lpc (20:4) [boundary]

1095. Exchange of 1-Eicosatetraenoylglycerophosphocholine (Delta 8, 11, 14, 17), Sn1-Lpc (20:4) (reversible) (EX_pcholn204_hs[e]_REV)
   1-Eicosatetraenoylglycerophosphocholine (Delta 8, 11, 14, 17), Sn1-Lpc (20:4) [boundary] → 1-Eicosatetraenoylglycerophosphocholine (Delta 8, 11, 14, 17), Sn1-Lpc (20:4) [extracellular]

1096. Exchange of 1-Eicosapentenoylglycerophosphocholine (Delta 5, 8, 11, 14, 17), Sn1-Lpc (20:5) (EX_pcholn205_hs[e])
   1-Eicosapentenoylglycerophosphocholine (Delta 5, 8, 11, 14, 17), Sn1-Lpc (20:5) [extracellular] → 1-Eicosapentenoylglycerophosphocholine (Delta 5, 8, 11, 14, 17), Sn1-Lpc (20:5) [boundary]

1097. Exchange of 1-Eicosapentenoylglycerophosphocholine (Delta 5, 8, 11, 14, 17), Sn1-Lpc (20:5) (reversible) (EX_pcholn205_hs[e]_REV)
   1-Eicosapentenoylglycerophosphocholine (Delta 5, 8, 11, 14, 17), Sn1-Lpc (20:5) [boundary] → 1-Eicosapentenoylglycerophosphocholine (Delta 5, 8, 11, 14, 17), Sn1-Lpc (20:5) [extracellular]

1098. Exchange of 1-Docosatetraenoylglycerophosphocholine (Delta 7, 10, 13, 16), Sn1-Lpc (22:4) (EX_pcholn224_hs[e])
   1-Docosatetraenoylglycerophosphocholine (Delta 7, 10, 13, 16), Sn1-Lpc (22:4) [extracellular] → 1-Docosatetraenoylglycerophosphocholine (Delta 7, 10, 13, 16), Sn1-Lpc (22:4) [boundary]

1099. Exchange of 1-Docosatetraenoylglycerophosphocholine (Delta 7, 10, 13, 16), Sn1-Lpc (22:4) (reversible) (EX_pcholn224_hs[e]_REV)
   1-Docosatetraenoylglycerophosphocholine (Delta 7, 10, 13, 16), Sn1-Lpc (22:4) [boundary] → 1-Docosatetraenoylglycerophosphocholine (Delta 7, 10, 13, 16), Sn1-Lpc (22:4) [extracellular]

1100. Exchange of 1-Docosapentenoylglycerophosphocholine (Delta 7, 10, 13, 16, 19), Sn1-Lpc (22:5)-W3 (EX_pcholn225_hs[e])
   1-Docosapentenoylglycerophosphocholine (Delta 7, 10, 13, 16, 19), Sn1-Lpc (22:5)-W3 [extracellular] → 1-Docosapentenoylglycerophosphocholine (Delta 7, 10, 13, 16, 19), Sn1-Lpc (22:5)-W3 [boundary]

1101. Exchange of 1-Docosapentenoylglycerophosphocholine (Delta 7, 10, 13, 16, 19), Sn1-Lpc (22:5)-W3 (reversible) (EX_pcholn225_hs[e]_REV)
   1-Docosapentenoylglycerophosphocholine (Delta 7, 10, 13, 16, 19), Sn1-Lpc (22:5)-W3 [boundary] → 1-Docosapentenoylglycerophosphocholine (Delta 7, 10, 13, 16, 19), Sn1-Lpc (22:5)-W3 [extracellular]

1102. Exchange of 1-Docosapentenoylglycerophosphocholine (Delta 4, 7, 10, 13, 16), Sn1-Lpc (22:5)-W6 (EX_pcholn2254_hs[e])
   1-Docosapentenoylglycerophosphocholine (Delta 4, 7, 10, 13, 16), Sn1-Lpc (22:5)-W6 [extracellular] → 1-Docosapentenoylglycerophosphocholine (Delta 4, 7, 10, 13, 16), Sn1-Lpc (22:5)-W6 [boundary]

1103. Exchange of 1-Docosapentenoylglycerophosphocholine (Delta 4, 7, 10, 13, 16), Sn1-Lpc (22:5)-W6 (reversible) (EX_pcholn2254_hs[e]_REV)
   1-Docosapentenoylglycerophosphocholine (Delta 4, 7, 10, 13, 16), Sn1-Lpc (22:5)-W6 [boundary] → 1-Docosapentenoylglycerophosphocholine (Delta 4, 7, 10, 13, 16), Sn1-Lpc (22:5)-W6 [extracellular]

1104. Exchange of 1-Docosahexenoylglycerophosphocholine (Delta 4, 7, 10, 13, 16, 19), Sn1-Lpc (22:6) (EX_pcholn226_hs[e])
   1-Docosahexenoylglycerophosphocholine (Delta 4, 7, 10, 13, 16, 19), Sn1-Lpc (22:6) [extracellular] → 1-Docosahexenoylglycerophosphocholine (Delta 4, 7, 10, 13, 16, 19), Sn1-Lpc (22:6) [boundary]

1105. Exchange of 1-Docosahexenoylglycerophosphocholine (Delta 4, 7, 10, 13, 16, 19), Sn1-Lpc (22:6) (reversible) (EX_pcholn226_hs[e]_REV)
   1-Docosahexenoylglycerophosphocholine (Delta 4, 7, 10, 13, 16, 19), Sn1-Lpc (22:6) [boundary] → 1-Docosahexenoylglycerophosphocholine (Delta 4, 7, 10, 13, 16, 19), Sn1-Lpc (22:6) [extracellular]

1106. Exchange of 1-Lignocericylglycerophosphocholine (24:0), Lysopc A C24 (EX_pcholn24_hs[e])
   1-Lignocericylglycerophosphocholine (24:0), Lysopc A C24 [extracellular] → 1-Lignocericylglycerophosphocholine (24:0), Lysopc A C24 [boundary]

1107. Exchange of 1-Lignocericylglycerophosphocholine (24:0), Lysopc A C24 (reversible) (EX_pcholn24_hs[e]_REV)
   1-Lignocericylglycerophosphocholine (24:0), Lysopc A C24 [boundary] → 1-Lignocericylglycerophosphocholine (24:0), Lysopc A C24 [extracellular]

1108. Exchange of 1-Oleoylglycerophosphocholine (Delta 9) (EX_pcholole_hs[e])
   1-Oleoylglycerophosphocholine (Delta 9) [extracellular] → 1-Oleoylglycerophosphocholine (Delta 9) [boundary]

1109. Exchange of 1-Oleoylglycerophosphocholine (Delta 9) (reversible) (EX_pcholole_hs[e]_REV)
   1-Oleoylglycerophosphocholine (Delta 9) [boundary] → 1-Oleoylglycerophosphocholine (Delta 9) [extracellular]

1110. Exchange of 1-Palmitoylglycerophosphocholine (EX_pcholpalm_hs[e])
   1-Palmitoylglycerophosphocholine [extracellular] → 1-Palmitoylglycerophosphocholine [boundary]

1111. Exchange of 1-Palmitoylglycerophosphocholine (reversible) (EX_pcholpalm_hs[e]_REV)
   1-Palmitoylglycerophosphocholine [boundary] → 1-Palmitoylglycerophosphocholine [extracellular]

1112. Exchange of 1-Palmitoleoylglycerophosphocholine (Delta 9) (EX_pcholpalme_hs[e])
   1-Palmitoleoylglycerophosphocholine (Delta 9) [extracellular] → 1-Palmitoleoylglycerophosphocholine (Delta 9) [boundary]

1113. Exchange of 1-Palmitoleoylglycerophosphocholine (Delta 9) (reversible) (EX_pcholpalme_hs[e]_REV)
   1-Palmitoleoylglycerophosphocholine (Delta 9) [boundary] → 1-Palmitoleoylglycerophosphocholine (Delta 9) [extracellular]

1114. Exchange of 1-Stearoylglycerophosphocholine (EX_pcholste_hs[e])
   1-Stearoylglycerophosphocholine [extracellular] → 1-Stearoylglycerophosphocholine [boundary]

1115. Exchange of 1-Stearoylglycerophosphocholine (reversible) (EX_pcholste_hs[e]_REV)
   1-Stearoylglycerophosphocholine [boundary] → 1-Stearoylglycerophosphocholine [extracellular]

1116. Exchange of Erythro-5-Hydroxy-L-Lysinium (EX_pcollg5hlys[e])
   L-hydroxylysine [extracellular] → L-hydroxylysine [boundary]

1117. Exchange of Erythro-5-Hydroxy-L-Lysinium (reversible) (EX_pcollg5hlys[e]_REV)
   L-hydroxylysine [boundary] → L-hydroxylysine [extracellular]

1118. Exchange of 1-Didecanoylglycerophosphoethanolamine (C12:0 Pe) (EX_pe12_hs[e])
   1-Didecanoylglycerophosphoethanolamine (C12:0 Pe) [extracellular] → 1-Didecanoylglycerophosphoethanolamine (C12:0 Pe) [boundary]

1119. Exchange of 1-Didecanoylglycerophosphoethanolamine (C12:0 Pe) (reversible) (EX_pe12_hs[e]_REV)
   1-Didecanoylglycerophosphoethanolamine (C12:0 Pe) [boundary] → 1-Didecanoylglycerophosphoethanolamine (C12:0 Pe) [extracellular]

1120. Exchange of 1-Tridecanoylglycerophosphoethanolamine (C13:0 Pe) (EX_pe13_hs[e])
   1-Tridecanoylglycerophosphoethanolamine (C13:0 Pe) [extracellular] → 1-Tridecanoylglycerophosphoethanolamine (C13:0 Pe) [boundary]

1121. Exchange of 1-Tridecanoylglycerophosphoethanolamine (C13:0 Pe) (reversible) (EX_pe13_hs[e]_REV)
   1-Tridecanoylglycerophosphoethanolamine (C13:0 Pe) [boundary] → 1-Tridecanoylglycerophosphoethanolamine (C13:0 Pe) [extracellular]

1122. Exchange of 1-Myristoylglycerophosphoethanolamine (C14:0 Pe) (EX_pe14_hs[e])
   1-Myristoylglycerophosphoethanolamine (C14:0 Pe) [extracellular] → 1-Myristoylglycerophosphoethanolamine (C14:0 Pe) [boundary]

1123. Exchange of 1-Myristoylglycerophosphoethanolamine (C14:0 Pe) (reversible) (EX_pe14_hs[e]_REV)
   1-Myristoylglycerophosphoethanolamine (C14:0 Pe) [boundary] → 1-Myristoylglycerophosphoethanolamine (C14:0 Pe) [extracellular]

1124. Exchange of 1-Pentadecanoylglycerophosphoethanolamine (C15:0 Pe) (EX_pe15_hs[e])
   1-Pentadecanoylglycerophosphoethanolamine (C15:0 Pe) [extracellular] → 1-Pentadecanoylglycerophosphoethanolamine (C15:0 Pe) [boundary]

1125. Exchange of 1-Pentadecanoylglycerophosphoethanolamine (C15:0 Pe) (reversible) (EX_pe15_hs[e]_REV)
   1-Pentadecanoylglycerophosphoethanolamine (C15:0 Pe) [boundary] → 1-Pentadecanoylglycerophosphoethanolamine (C15:0 Pe) [extracellular]

1126. Exchange of 1-Hexadecenoylglycerophosphoethanolamine (C16:1 Pe, Delta 9) (EX_pe161_hs[e])
   1-Hexadecenoylglycerophosphoethanolamine (C16:1 Pe, Delta 9) [extracellular] → 1-Hexadecenoylglycerophosphoethanolamine (C16:1 Pe, Delta 9) [boundary]

1127. Exchange of 1-Hexadecenoylglycerophosphoethanolamine (C16:1 Pe, Delta 9) (reversible) (EX_pe161_hs[e]_REV)
   1-Hexadecenoylglycerophosphoethanolamine (C16:1 Pe, Delta 9) [boundary] → 1-Hexadecenoylglycerophosphoethanolamine (C16:1 Pe, Delta 9) [extracellular]

1128. Exchange of 1-Heptadecanoylglycerophosphoethanolamine (C17:0 Pe) (EX_pe17_hs[e])
   1-Heptadecanoylglycerophosphoethanolamine (C17:0 Pe) [extracellular] → 1-Heptadecanoylglycerophosphoethanolamine (C17:0 Pe) [boundary]

1129. Exchange of 1-Heptadecanoylglycerophosphoethanolamine (C17:0 Pe) (reversible) (EX_pe17_hs[e]_REV)
   1-Heptadecanoylglycerophosphoethanolamine (C17:0 Pe) [boundary] → 1-Heptadecanoylglycerophosphoethanolamine (C17:0 Pe) [extracellular]

1130. Exchange of 1-Eicosatrienoylglycerophosphoethanolamine (Delta 11, 14, 17), Lpe (20:3) (EX_pe203_hs[e])
   1-Eicosatrienoylglycerophosphoethanolamine (Delta 11, 14, 17), Lpe (20:3) [extracellular] → 1-Eicosatrienoylglycerophosphoethanolamine (Delta 11, 14, 17), Lpe (20:3) [boundary]

1131. Exchange of 1-Eicosatrienoylglycerophosphoethanolamine (Delta 11, 14, 17), Lpe (20:3) (reversible) (EX_pe203_hs[e]_REV)
   1-Eicosatrienoylglycerophosphoethanolamine (Delta 11, 14, 17), Lpe (20:3) [boundary] → 1-Eicosatrienoylglycerophosphoethanolamine (Delta 11, 14, 17), Lpe (20:3) [extracellular]

1132. Exchange of 1-Docosatetraenoyglycerophosphoethanolamine (22:4, Delta 7, 10, 13, 16) (EX_pe224_hs[e])
   1-Docosatetraenoyglycerophosphoethanolamine (22:4, Delta 7, 10, 13, 16) [extracellular] → 1-Docosatetraenoyglycerophosphoethanolamine (22:4, Delta 7, 10, 13, 16) [boundary]

1133. Exchange of 1-Docosatetraenoyglycerophosphoethanolamine (22:4, Delta 7, 10, 13, 16) (reversible) (EX_pe224_hs[e]_REV)
   1-Docosatetraenoyglycerophosphoethanolamine (22:4, Delta 7, 10, 13, 16) [boundary] → 1-Docosatetraenoyglycerophosphoethanolamine (22:4, Delta 7, 10, 13, 16) [extracellular]

1134. Exchange of 1-Docosahexenoylglyceroethanolamine (Delta 4, 7, 10, 13, 16, 19), Lpe (22:6) (EX_pe226_hs[e])
   1-Docosahexenoylglyceroethanolamine (Delta 4, 7, 10, 13, 16, 19), Lpe (22:6) [extracellular] → 1-Docosahexenoylglyceroethanolamine (Delta 4, 7, 10, 13, 16, 19), Lpe (22:6) [boundary]

1135. Exchange of 1-Docosahexenoylglyceroethanolamine (Delta 4, 7, 10, 13, 16, 19), Lpe (22:6) (reversible) (EX_pe226_hs[e]_REV)
   1-Docosahexenoylglyceroethanolamine (Delta 4, 7, 10, 13, 16, 19), Lpe (22:6) [boundary] → 1-Docosahexenoylglyceroethanolamine (Delta 4, 7, 10, 13, 16, 19), Lpe (22:6) [extracellular]

1136. Exchange of 2-Linoleoylglycerophosphoethanolamine (EX_pe2linl_hs[e])
   2-Linoleoylglycerophosphoethanolamine [extracellular] → 2-Linoleoylglycerophosphoethanolamine [boundary]

1137. Exchange of 2-Linoleoylglycerophosphoethanolamine (reversible) (EX_pe2linl_hs[e]_REV)
   2-Linoleoylglycerophosphoethanolamine [boundary] → 2-Linoleoylglycerophosphoethanolamine [extracellular]

1138. Exchange of 1-Arachidonoyl-Sn-Glycero-3-Phosphoethanolamine (EX_pear_hs[e])
   1-Arachidonoyl-Sn-Glycero-3-Phosphoethanolamine [extracellular] → 1-Arachidonoyl-Sn-Glycero-3-Phosphoethanolamine [boundary]

1139. Exchange of 1-Arachidonoyl-Sn-Glycero-3-Phosphoethanolamine (reversible) (EX_pear_hs[e]_REV)
   1-Arachidonoyl-Sn-Glycero-3-Phosphoethanolamine [boundary] → 1-Arachidonoyl-Sn-Glycero-3-Phosphoethanolamine [extracellular]

1140. Exchange of 1-Dihomo-Linolenoylglycerophosphoethanolamine (20:3, Delta 8, 11, 14) (EX_pedh203_hs[e])
   1-Dihomo-Linolenoylglycerophosphoethanolamine (20:3, Delta 8, 11, 14) [extracellular] → 1-Dihomo-Linolenoylglycerophosphoethanolamine (20:3, Delta 8, 11, 14) [boundary]

1141. Exchange of 1-Dihomo-Linolenoylglycerophosphoethanolamine (20:3, Delta 8, 11, 14) (reversible) (EX_pedh203_hs[e]_REV)
   1-Dihomo-Linolenoylglycerophosphoethanolamine (20:3, Delta 8, 11, 14) [boundary] → 1-Dihomo-Linolenoylglycerophosphoethanolamine (20:3, Delta 8, 11, 14) [extracellular]

1142. Exchange of 1-Linoleoylglycerophosphoethanolamine (Delta 9, 12) (EX_pelinl_hs[e])
   1-Linoleoylglycerophosphoethanolamine (Delta 9,12) [extracellular] → 1-Linoleoylglycerophosphoethanolamine (Delta 9,12) [boundary]

1143. Exchange of 1-Linoleoylglycerophosphoethanolamine (Delta 9, 12) (reversible) (EX_pelinl_hs[e]_REV)
   1-Linoleoylglycerophosphoethanolamine (Delta 9,12) [boundary] → 1-Linoleoylglycerophosphoethanolamine (Delta 9,12) [extracellular]

1144. Exchange of Pentadecanoyl Thanolamide (C15:0) (EX_pendecaeth[e])
   Pentadecanoyl Thanolamide (C15:0) [extracellular] → Pentadecanoyl Thanolamide (C15:0) [boundary]

1145. Exchange of Pentadecanoyl Thanolamide (C15:0) (reversible) (EX_pendecaeth[e]_REV)
   Pentadecanoyl Thanolamide (C15:0) [boundary] → Pentadecanoyl Thanolamide (C15:0) [extracellular]

1146. Exchange of 1-Oleoylglycerophosphoethanolamine (Delta 9) (EX_peole_hs[e])
   1-Oleoylglycerophosphoethanolamine (Delta 9) [extracellular] → 1-Oleoylglycerophosphoethanolamine (Delta 9) [boundary]

1147. Exchange of 1-Oleoylglycerophosphoethanolamine (Delta 9) (reversible) (EX_peole_hs[e]_REV)
   1-Oleoylglycerophosphoethanolamine (Delta 9) [boundary] → 1-Oleoylglycerophosphoethanolamine (Delta 9) [extracellular]

1148. Exchange of 1-Palmitoylglycerophosphoethanolamine (EX_pepalm_hs[e])
   1-Palmitoylglycerophosphoethanolamine [extracellular] → 1-Palmitoylglycerophosphoethanolamine [boundary]

1149. Exchange of 1-Palmitoylglycerophosphoethanolamine (reversible) (EX_pepalm_hs[e]_REV)
   1-Palmitoylglycerophosphoethanolamine [boundary] → 1-Palmitoylglycerophosphoethanolamine [extracellular]

1150. Exchange of 1-Stearoylglycerophosphoethanolamine (EX_peste_hs[e])
   1-Stearoylglycerophosphoethanolamine [extracellular] → 1-Stearoylglycerophosphoethanolamine [boundary]

1151. Exchange of 1-Stearoylglycerophosphoethanolamine (reversible) (EX_peste_hs[e]_REV)
   1-Stearoylglycerophosphoethanolamine [boundary] → 1-Stearoylglycerophosphoethanolamine [extracellular]

1152. Exchange of Palmitoylethanolamide (EX_pmeth[e])
   Palmitoylethanolamide [extracellular] → Palmitoylethanolamide [boundary]

1153. Exchange of Palmitoylethanolamide (reversible) (EX_pmeth[e]_REV)
   Palmitoylethanolamide [boundary] → Palmitoylethanolamide [extracellular]

1154. Exchange of Sphingomyelin (D18:0/24:1) (EX_sphmyln180241_hs[e])
   Sm (D18:0/24:1), Sphingomyelin [extracellular] → Sm (D18:0/24:1), Sphingomyelin [boundary]

1155. Exchange of Sphingomyelin (D18:0/24:1) (reversible) (EX_sphmyln180241_hs[e]_REV)
   Sm (D18:0/24:1), Sphingomyelin [boundary] → Sm (D18:0/24:1), Sphingomyelin [extracellular]

1156. Exchange of Sphingomyelin (D18:1/14:0) (EX_sphmyln18114_hs[e])
   Sm (D18:1/14:0), Sphingomyelin [extracellular] → Sm (D18:1/14:0), Sphingomyelin [boundary]

1157. Exchange of Sphingomyelin (D18:1/14:0) (reversible) (EX_sphmyln18114_hs[e]_REV)
   Sm (D18:1/14:0), Sphingomyelin [boundary] → Sm (D18:1/14:0), Sphingomyelin [extracellular]

1158. Exchange of Sphingomyelin (D18:1/15:0) (EX_sphmyln18115_hs[e])
   Sm (D18:1/15:0), Sphingomyelin [extracellular] → Sm (D18:1/15:0), Sphingomyelin [boundary]

1159. Exchange of Sphingomyelin (D18:1/15:0) (reversible) (EX_sphmyln18115_hs[e]_REV)
   Sm (D18:1/15:0), Sphingomyelin [boundary] → Sm (D18:1/15:0), Sphingomyelin [extracellular]

1160. Exchange of Sphingomyelin (D18:1/16:0) (EX_sphmyln18116_hs[e])
   Sm (D18:1/16:0), Sphingomyelin [extracellular] → Sm (D18:1/16:0), Sphingomyelin [boundary]

1161. Exchange of Sphingomyelin (D18:1/16:0) (reversible) (EX_sphmyln18116_hs[e]_REV)
   Sm (D18:1/16:0), Sphingomyelin [boundary] → Sm (D18:1/16:0), Sphingomyelin [extracellular]

1162. Exchange of Sphingomyelin (D18:1/16:1) (EX_sphmyln181161_hs[e])
   Sm (D18:1/16:1), Sphingomyelin [extracellular] → Sm (D18:1/16:1), Sphingomyelin [boundary]

1163. Exchange of Sphingomyelin (D18:1/16:1) (reversible) (EX_sphmyln181161_hs[e]_REV)
   Sm (D18:1/16:1), Sphingomyelin [boundary] → Sm (D18:1/16:1), Sphingomyelin [extracellular]

1164. Exchange of Sphingomyelin (D18:1/17:0) (EX_sphmyln18117_hs[e])
   Sm (D18:1/17:0), Sphingomyelin [extracellular] → Sm (D18:1/17:0), Sphingomyelin [boundary]

1165. Exchange of Sphingomyelin (D18:1/17:0) (reversible) (EX_sphmyln18117_hs[e]_REV)
   Sm (D18:1/17:0), Sphingomyelin [boundary] → Sm (D18:1/17:0), Sphingomyelin [extracellular]

1166. Exchange of Sphingomyelin (D18:1/18:0) (EX_sphmyln18118_hs[e])
   Sm (D18:1/18:0), Sphingomyelin [extracellular] → Sm (D18:1/18:0), Sphingomyelin [boundary]

1167. Exchange of Sphingomyelin (D18:1/18:0) (reversible) (EX_sphmyln18118_hs[e]_REV)
   Sm (D18:1/18:0), Sphingomyelin [boundary] → Sm (D18:1/18:0), Sphingomyelin [extracellular]

1168. Exchange of Sphingomyelin (D18:1/18:1) (EX_sphmyln181181_hs[e])
   Sm (D18:1/18:1), Sphingomyelin [extracellular] → Sm (D18:1/18:1), Sphingomyelin [boundary]

1169. Exchange of Sphingomyelin (D18:1/18:1) (reversible) (EX_sphmyln181181_hs[e]_REV)
   Sm (D18:1/18:1), Sphingomyelin [boundary] → Sm (D18:1/18:1), Sphingomyelin [extracellular]

1170. Exchange of Sphingomyelin (D18:1/20:0) (EX_sphmyln18120_hs[e])
   Sm (D18:1/20:0), Sphingomyelin [extracellular] → Sm (D18:1/20:0), Sphingomyelin [boundary]

1171. Exchange of Sphingomyelin (D18:1/20:0) (reversible) (EX_sphmyln18120_hs[e]_REV)
   Sm (D18:1/20:0), Sphingomyelin [boundary] → Sm (D18:1/20:0), Sphingomyelin [extracellular]

1172. Exchange of Sphingomyelin (D18:1/20:1) (EX_sphmyln181201_hs[e])
   Sm (D18:1/20:1), Sphingomyelin [extracellular] → Sm (D18:1/20:1), Sphingomyelin [boundary]

1173. Exchange of Sphingomyelin (D18:1/20:1) (reversible) (EX_sphmyln181201_hs[e]_REV)
   Sm (D18:1/20:1), Sphingomyelin [boundary] → Sm (D18:1/20:1), Sphingomyelin [extracellular]

1174. Exchange of Sphingomyelin (D18:1/21:0) (EX_sphmyln18121_hs[e])
   Sm (D18:1/21:0), Sphingomyelin [extracellular] → Sm (D18:1/21:0), Sphingomyelin [boundary]

1175. Exchange of Sphingomyelin (D18:1/21:0) (reversible) (EX_sphmyln18121_hs[e]_REV)
   Sm (D18:1/21:0), Sphingomyelin [boundary] → Sm (D18:1/21:0), Sphingomyelin [extracellular]

1176. Exchange of Sphingomyelin (D18:1/22:0) (EX_sphmyln18122_hs[e])
   Sm (D18:1/22:0), Sphingomyelin [extracellular] → Sm (D18:1/22:0), Sphingomyelin [boundary]

1177. Exchange of Sphingomyelin (D18:1/22:0) (reversible) (EX_sphmyln18122_hs[e]_REV)
   Sm (D18:1/22:0), Sphingomyelin [boundary] → Sm (D18:1/22:0), Sphingomyelin [extracellular]

1178. Exchange of Sphingomyelin (D18:1/22:1) (EX_sphmyln181221_hs[e])
   Sm (D18:1/22:1), Sphingomyelin [extracellular] → Sm (D18:1/22:1), Sphingomyelin [boundary]

1179. Exchange of Sphingomyelin (D18:1/22:1) (reversible) (EX_sphmyln181221_hs[e]_REV)
   Sm (D18:1/22:1), Sphingomyelin [boundary] → Sm (D18:1/22:1), Sphingomyelin [extracellular]

1180. Exchange of Sphingomyelin (D18:1/23:0) (EX_sphmyln18123_hs[e])
   Sm (D18:1/23:0), Sphingomyelin [extracellular] → Sm (D18:1/23:0), Sphingomyelin [boundary]

1181. Exchange of Sphingomyelin (D18:1/23:0) (reversible) (EX_sphmyln18123_hs[e]_REV)
   Sm (D18:1/23:0), Sphingomyelin [boundary] → Sm (D18:1/23:0), Sphingomyelin [extracellular]

1182. Exchange of Sphingomyelin (D18:0/24:0) (EX_sphmyln1824_hs[e])
   Sm (D18:0/24:0), Sphingomyelin [extracellular] → Sm (D18:0/24:0), Sphingomyelin [boundary]

1183. Exchange of Sphingomyelin (D18:0/24:0) (reversible) (EX_sphmyln1824_hs[e]_REV)
   Sm (D18:0/24:0), Sphingomyelin [boundary] → Sm (D18:0/24:0), Sphingomyelin [extracellular]

1184. Exchange of Sphingomyelin (D18:0/25:0) (EX_sphmyln1825_hs[e])
   Sm (D18:0/25:0), Sphingomyelin [extracellular] → Sm (D18:0/25:0), Sphingomyelin [boundary]

1185. Exchange of Sphingomyelin (D18:0/25:0) (reversible) (EX_sphmyln1825_hs[e]_REV)
   Sm (D18:0/25:0), Sphingomyelin [boundary] → Sm (D18:0/25:0), Sphingomyelin [extracellular]

1186. Exchange of Stearoyl Ethanolamide (EX_steeth[e])
   Stearoyl Ethanolamide [extracellular] → Stearoyl Ethanolamide [boundary]

1187. Exchange of Stearoyl Ethanolamide (reversible) (EX_steeth[e]_REV)
   Stearoyl Ethanolamide [boundary] → Stearoyl Ethanolamide [extracellular]

1188. Exchange of C14:0-Ethanolamide, Tetradecanoyl Ethanolamide (EX_tetdecaeth[e])
   C14:0-Ethanolamide, Tetradecanoyl Ethanolamide [extracellular] → C14:0-Ethanolamide, Tetradecanoyl Ethanolamide [boundary]

1189. Exchange of C14:0-Ethanolamide, Tetradecanoyl Ethanolamide (reversible) (EX_tetdecaeth[e]_REV)
   C14:0-Ethanolamide, Tetradecanoyl Ethanolamide [boundary] → C14:0-Ethanolamide, Tetradecanoyl Ethanolamide [extracellular]

1190. Exchange of Tridecanoyl Thanolamide (C13:0) (EX_trideceth[e])
   Tridecanoyl Thanolamide (C13:0) [extracellular] → Tridecanoyl Thanolamide (C13:0) [boundary]

1191. Exchange of Tridecanoyl Thanolamide (C13:0) (reversible) (EX_trideceth[e]_REV)
   Tridecanoyl Thanolamide (C13:0) [boundary] → Tridecanoyl Thanolamide (C13:0) [extracellular]

1192. Exchange of Urocanate (EX_urcan[e])
   urocanate [extracellular] → urocanate [boundary]

1193. Exchange of Urocanate (reversible) (EX_urcan[e]_REV)
   urocanate [boundary] → urocanate [extracellular]

1194. Exchange of 1-Vaccenoyl-Cholesterol, Cholesterol-Ester (18:1, Delta 11) (EX_xolest181_hs[e])
   1-Vaccenoyl-Cholesterol, Cholesterol-Ester (18:1, Delta 11) [extracellular] → 1-Vaccenoyl-Cholesterol, Cholesterol-Ester (18:1, Delta 11) [boundary]

1195. Exchange of 1-Vaccenoyl-Cholesterol, Cholesterol-Ester (18:1, Delta 11) (reversible) (EX_xolest181_hs[e]_REV)
   1-Vaccenoyl-Cholesterol, Cholesterol-Ester (18:1, Delta 11) [boundary] → 1-Vaccenoyl-Cholesterol, Cholesterol-Ester (18:1, Delta 11) [extracellular]

1196. Exchange of 1-Linoleoyl-Cholesterol, Cholesterol-Ester (18:2, Delta 9, 12) (EX_xolest182_hs[e])
   1-Linoleoyl-Cholesterol, Cholesterol-Ester (18:2, Delta 9, 12) [extracellular] → 1-Linoleoyl-Cholesterol, Cholesterol-Ester (18:2, Delta 9, 12) [boundary]

1197. Exchange of 1-Linoleoyl-Cholesterol, Cholesterol-Ester (18:2, Delta 9, 12) (reversible) (EX_xolest182_hs[e]_REV)
   1-Linoleoyl-Cholesterol, Cholesterol-Ester (18:2, Delta 9, 12) [boundary] → 1-Linoleoyl-Cholesterol, Cholesterol-Ester (18:2, Delta 9, 12) [extracellular]

1198. Exchange of 1-Gamma-Linolenoyl-Cholesterol, Cholesterol-Ester (18:3, Delta 6, 9, 12) (EX_xolest183_hs[e])
   1-Gamma-Linolenoyl-Cholesterol, Cholesterol-Ester (18:3, Delta 6, 9, 12) [extracellular] → 1-Gamma-Linolenoyl-Cholesterol, Cholesterol-Ester (18:3, Delta 6, 9, 12) [boundary]

1199. Exchange of 1-Gamma-Linolenoyl-Cholesterol, Cholesterol-Ester (18:3, Delta 6, 9, 12) (reversible) (EX_xolest183_hs[e]_REV)
   1-Gamma-Linolenoyl-Cholesterol, Cholesterol-Ester (18:3, Delta 6, 9, 12) [boundary] → 1-Gamma-Linolenoyl-Cholesterol, Cholesterol-Ester (18:3, Delta 6, 9, 12) [extracellular]

1200. Exchange of Cholesteryl Arachidonate, Cholesterol-Ester (20:4, Delta 5, 8, 11, 14) (EX_xolest204_hs[e])
   Cholesteryl Arachidonate, Cholesterol-Ester (20:4, Delta 5,8,11,14) [extracellular] → Cholesteryl Arachidonate, Cholesterol-Ester (20:4, Delta 5,8,11,14) [boundary]

1201. Exchange of Cholesteryl Arachidonate, Cholesterol-Ester (20:4, Delta 5, 8, 11, 14) (reversible) (EX_xolest204_hs[e]_REV)
   Cholesteryl Arachidonate, Cholesterol-Ester (20:4, Delta 5,8,11,14) [boundary] → Cholesteryl Arachidonate, Cholesterol-Ester (20:4, Delta 5,8,11,14) [extracellular]

1202. Exchange of 1-Timnodnoyl-Cholesterol, Cholesterol-Ester (20:5, Delta 5, 8, 11, 14, 17) (EX_xolest205_hs[e])
   1-Timnodnoyl-Cholesterol, Cholesterol-Ester (20:5, Delta 5,8,11,14,17) [extracellular] → 1-Timnodnoyl-Cholesterol, Cholesterol-Ester (20:5, Delta 5,8,11,14,17) [boundary]

1203. Exchange of 1-Timnodnoyl-Cholesterol, Cholesterol-Ester (20:5, Delta 5, 8, 11, 14, 17) (reversible) (EX_xolest205_hs[e]_REV)
   1-Timnodnoyl-Cholesterol, Cholesterol-Ester (20:5, Delta 5,8,11,14,17) [boundary] → 1-Timnodnoyl-Cholesterol, Cholesterol-Ester (20:5, Delta 5,8,11,14,17) [extracellular]

1204. Exchange of Cholesteryl Docosahexanoate, Cholesterol-Ester (22:6, Delta 4, 7, 10, 13, 16, 19) (EX_xolest226_hs[e])
   Cholesteryl Docosahexanoate, Cholesterol-Ester (22:6, Delta 4,7,10,13,16,19) [extracellular] → Cholesteryl Docosahexanoate, Cholesterol-Ester (22:6, Delta 4,7,10,13,16,19) [boundary]

1205. Exchange of Cholesteryl Docosahexanoate, Cholesterol-Ester (22:6, Delta 4, 7, 10, 13, 16, 19) (reversible) (EX_xolest226_hs[e]_REV)
   Cholesteryl Docosahexanoate, Cholesterol-Ester (22:6, Delta 4,7,10,13,16,19) [boundary] → Cholesteryl Docosahexanoate, Cholesterol-Ester (22:6, Delta 4,7,10,13,16,19) [extracellular]

1206. Exchange of 11-Cis-Eicosenoate (EX_CE2510[e])
   cis-gondoic acid [extracellular] → cis-gondoic acid [boundary]

1207. Exchange of 11-Cis-Eicosenoate (reversible) (EX_CE2510[e]_REV)
   cis-gondoic acid [boundary] → cis-gondoic acid [extracellular]

1208. Exchange of Laurate (EX_ddca[e])
   lauric acid [extracellular] → lauric acid [boundary]

1209. Exchange of Laurate (reversible) (EX_ddca[e]_REV)
   lauric acid [boundary] → lauric acid [extracellular]

1210. Exchange of Tetradecenoate (N-C14:1) (EX_ttdcea[e])
   (9E)-tetradecenoic acid [extracellular] → (9E)-tetradecenoic acid [boundary]

1211. Exchange of Tetradecenoate (N-C14:1) (reversible) (EX_ttdcea[e]_REV)
   (9E)-tetradecenoic acid [boundary] → (9E)-tetradecenoic acid [extracellular]

1212. Exchange of Hippurate (Benzoylglycinate) (EX_bgly[e])
   hippurate [extracellular] → hippurate [boundary]

1213. Exchange of Hippurate (Benzoylglycinate)  (reversible) (EX_bgly[e]_REV)
   hippurate [boundary] → hippurate [extracellular]

1214. P-Cresol Exchange (EX_pcresol[e])
   P-Cresol [extracellular] → P-Cresol [boundary]

1215. P-Cresol Exchange (reversible) (EX_pcresol[e]_REV)
   P-Cresol [boundary] → P-Cresol [extracellular]

1216. Exchange of Sphingomyelin (EX_sphmyln_hs[e])
   SM pool [extracellular] → SM pool [boundary]

1217. Exchange of Sphingomyelin (reversible) (EX_sphmyln_hs[e]_REV)
   SM pool [boundary] → SM pool [extracellular]

1218. Exchange of N-Acetylgalactosamine (EX_acgal[e])
   N-acetylgalactosamine [extracellular] → N-acetylgalactosamine [boundary]

1219. Exchange of N-Acetylgalactosamine  (reversible) (EX_acgal[e]_REV)
   N-acetylgalactosamine [boundary] → N-acetylgalactosamine [extracellular]

1220. Exchange of N-Acetylneuraminate (EX_acnam[e])
   N-acetylneuraminate [extracellular] → N-acetylneuraminate [boundary]

1221. Exchange of N-Acetylneuraminate  (reversible) (EX_acnam[e]_REV)
   N-acetylneuraminate [boundary] → N-acetylneuraminate [extracellular]

1222. Exchange of Phosphatidate (EX_pa_hs[e])
   phosphatidate-LD-TAG pool [extracellular] → phosphatidate-LD-TAG pool [boundary]

1223. Exchange of Phosphatidate (reversible) (EX_pa_hs[e]_REV)
   phosphatidate-LD-TAG pool [boundary] → phosphatidate-LD-TAG pool [extracellular]

1224. Exchange of 2-Oxobutanoate (EX_2obut[e])
   2-oxobutyrate [extracellular] → 2-oxobutyrate [boundary]

1225. Exchange of 2-Oxobutanoate (reversible) (EX_2obut[e]_REV)
   2-oxobutyrate [boundary] → 2-oxobutyrate [extracellular]

1226. Exchange of 1, 4-Butanediammonium (EX_ptrc[e])
   putrescine [extracellular] → putrescine [boundary]

1227. Exchange of 1, 4-Butanediammonium (reversible) (EX_ptrc[e]_REV)
   putrescine [boundary] → putrescine [extracellular]

1228. Exchange of Spermidine (EX_spmd[e])
   spermidine [extracellular] → spermidine [boundary]

1229. Exchange of Spermidine (reversible) (EX_spmd[e]_REV)
   spermidine [boundary] → spermidine [extracellular]

1230. Exchange of Phenylpyruvate (EX_phpyr[e])
   phenylpyruvate [extracellular] → phenylpyruvate [boundary]

1231. Exchange of Phenylpyruvate (reversible) (EX_phpyr[e]_REV)
   phenylpyruvate [boundary] → phenylpyruvate [extracellular]

1232. 2-Hydroxyphenylacetate (EX_2hyoxplac[e])
   2-hydroxyphenylacetate [extracellular] → 2-hydroxyphenylacetate [boundary]

1233. 2-Hydroxyphenylacetate (reversible) (EX_2hyoxplac[e]_REV)
   2-hydroxyphenylacetate [boundary] → 2-hydroxyphenylacetate [extracellular]

1234. Exchange of Androst-4-Ene-3, 17-Dione (EX_andrstndn[e])
   4-androstene-3,17-dione [extracellular] → 4-androstene-3,17-dione [boundary]

1235. Exchange of Androst-4-Ene-3, 17-Dione (reversible) (EX_andrstndn[e]_REV)
   4-androstene-3,17-dione [boundary] → 4-androstene-3,17-dione [extracellular]

1236. Exchange of 16Alpha-Hydroxydehydroepiandrosterone (EX_eandrstrn[e])
   16alpha-hydroxydehydroepiandrosterone [extracellular] → 16alpha-hydroxydehydroepiandrosterone [boundary]

1237. Exchange of 16Alpha-Hydroxydehydroepiandrosterone (reversible) (EX_eandrstrn[e]_REV)
   16alpha-hydroxydehydroepiandrosterone [boundary] → 16alpha-hydroxydehydroepiandrosterone [extracellular]

1238. Exchange of 5Alpha-Androstane-3, 17-Dione (EX_andrstandn[e])
   5alpha-androstane-3,17-dione [extracellular] → 5alpha-androstane-3,17-dione [boundary]

1239. Exchange of 5Alpha-Androstane-3, 17-Dione (reversible) (EX_andrstandn[e]_REV)
   5alpha-androstane-3,17-dione [boundary] → 5alpha-androstane-3,17-dione [extracellular]

1240. Exchange of 5Alpha-Androstane-3Alpha, 17Beta-Diol (EX_CE2209[e])
   5alpha-androstane-3alpha,17beta-diol [extracellular] → 5alpha-androstane-3alpha,17beta-diol [boundary]

1241. Exchange of 5Alpha-Androstane-3Alpha, 17Beta-Diol (reversible) (EX_CE2209[e]_REV)
   5alpha-androstane-3alpha,17beta-diol [boundary] → 5alpha-androstane-3alpha,17beta-diol [extracellular]

1242. Exchange of 2-Hydroxyestradiol-17Beta (EX_C05301[e])
   2-hydroxyestradiol-17beta [extracellular] → 2-hydroxyestradiol-17beta [boundary]

1243. Exchange of 2-Hydroxyestradiol-17Beta (reversible) (EX_C05301[e]_REV)
   2-hydroxyestradiol-17beta [boundary] → 2-hydroxyestradiol-17beta [extracellular]

1244. Exchange of 2-Methoxyestrone (EX_C05299[e])
   2-methoxyestrone [extracellular] → 2-methoxyestrone [boundary]

1245. Exchange of 2-Methoxyestrone (reversible) (EX_C05299[e]_REV)
   2-methoxyestrone [boundary] → 2-methoxyestrone [extracellular]

1246. Exchange of 2-Methoxyestradiol-17Beta (EX_C05302[e])
   2-methoxyestradiol-17beta [extracellular] → 2-methoxyestradiol-17beta [boundary]

1247. Exchange of 2-Methoxyestradiol-17Beta (reversible) (EX_C05302[e]_REV)
   2-methoxyestradiol-17beta [boundary] → 2-methoxyestradiol-17beta [extracellular]

1248. Exchange of 21-Hydroxyallopregnanolone (EX_CE5072[e])
   21-hydroxyallopregnanolone [extracellular] → 21-hydroxyallopregnanolone [boundary]

1249. Exchange of 21-Hydroxyallopregnanolone (reversible) (EX_CE5072[e]_REV)
   21-hydroxyallopregnanolone [boundary] → 21-hydroxyallopregnanolone [extracellular]

1250. Exchange of 11-Deoxycortisol (EX_11docrtsl[e])
   11-deoxycortisol [extracellular] → 11-deoxycortisol [boundary]

1251. Exchange of 11-Deoxycortisol (reversible) (EX_11docrtsl[e]_REV)
   11-deoxycortisol [boundary] → 11-deoxycortisol [extracellular]

1252. Exchange of 11-Deoxycorticosterone (EX_11docrtstrn[e])
   11-deoxycorticosterone [extracellular] → 11-deoxycorticosterone [boundary]

1253. Exchange of 11-Deoxycorticosterone (reversible) (EX_11docrtstrn[e]_REV)
   11-deoxycorticosterone [boundary] → 11-deoxycorticosterone [extracellular]

1254. Exchange of Pregnenolone (EX_prgnlone[e])
   pregnenolone [extracellular] → pregnenolone [boundary]

1255. Exchange of Pregnenolone (reversible) (EX_prgnlone[e]_REV)
   pregnenolone [boundary] → pregnenolone [extracellular]